model (LewisLabUCSD/iCHO3K): STEROID METABOLISM
Organism: an organism or community that the file does not name
28 reactions and 19 genes.

- H+ + NADPH(-4) + cortisone ⇌ NADP(-3) + cortisol in the endoplasmic reticulum. 11-beta-hydroxysteroid dehydrogenase type 1 (EC 1.1.1.146), encoded by 100762502.
- H+ + NADH(2-) + cortisone ⇌ NAD(1-) + cortisol in the endoplasmic reticulum. 11-beta-hydroxysteroid dehydrogenase type 2 (EC 1.1.1.146), encoded by 100766725.
- H+ + NADH(2-) + 5alpha-androstane-3,17-dione ⇌ NAD(1-) + androsterone in the endoplasmic reticulum. 3 alpha-hydroxysteroid dehydrogenase (type 3) (EC 1.1.1.50), encoded by 100762147.
- H+ + NADPH(-4) + 5alpha-androstane-3,17-dione ⇌ NADP(-3) + androsterone in the endoplasmic reticulum. 3 alpha-hydroxysteroid dehydrogenase (type 3) (EC 1.1.1.50), encoded by 100762147.
- NAD(1-) + pregnenolone → H+ + NADH(2-) + progesterone in the endoplasmic reticulum. 3 beta-hydroxysteroid dehydrogenase/delta 5-->4-isomerase type I (EC 5.3.3.1), encoded by (100772588) or (100770922).
- H+ + NADH(2-) + Estrone cytosol → NAD(1-) + Estradiol c in the endoplasmic reticulum. 17-beta-hydroxysteroid dehydrogenase (EC 1.1.1.51, 1.1.1.62), encoded by 100751897.
- NAD(1-) + 17alpha-hydroxypregnenolone → H+ + NADH(2-) + 17alpha-hydroxyprogesterone in the endoplasmic reticulum. 3 beta-hydroxysteroid dehydrogenase/delta 5-->4-isomerase type I (EC 5.3.3.1), encoded by (100772588) or (100770922).
- H+ + NADPH(-4) + O2 + 17alpha-hydroxyprogesterone → H2O + NADP(-3) + 11-deoxycortisol in the endoplasmic reticulum. Steroid 21-hydroxylase (EC 1.14.13), encoded by 100767691.
- H+ + NADPH(-4) + O2 + progesterone → H2O + NADP(-3) + 17alpha-hydroxyprogesterone in the endoplasmic reticulum. Cytochrome P450 17A1 (EC 1.14.99.9), encoded by 100758683.
- H+ + NADPH(-4) + O2 + progesterone → H2O + NADP(-3) + 11-deoxycorticosterone in the endoplasmic reticulum. Steroid 21-hydroxylase (EC 1.14.13), encoded by 100767691.
- H+ + NADPH(-4) + Estrone cytosol → NADP(-3) + Estradiol c in the endoplasmic reticulum. testicular 17-beta-hydroxysteroid dehydrogenase (EC 1.1.1.51, 1.1.1.62), encoded by 100767580.
- H+ + NADPH(-4) + 2 O2 + cholesterol → 2 H2O + NADP(-3) + 4-methylpentanal + pregnenolone in the mitochondrion. Cytochrome P450 11A1, mitochondrial [Precursor], encoded by (100752606) and (100773278) and (100751853).
- H+ + NADPH(-4) + O2 + 11-deoxycorticosterone → H2O + NADP(-3) + corticosterone in the mitochondrion. Steroid 11-beta-hydroxylase, encoded by (100768882) and (100773278).
- H+ + NADPH(-4) + O2 + 11-deoxycortisol → H2O + NADP(-3) + cortisol in the mitochondrion. Steroid 11-beta-hydroxylase (EC 1.14.15.4), encoded by (100768882) and (100773278).
- H+ + NADPH(-4) + 2 O2 + 11-deoxycorticosterone → 2 H2O + NADP(-3) + aldosterone in the mitochondrion. Steroid 11-beta-hydroxylase, encoded by (100768882) and (100773278).
- 2 UDP-alpha-D-glucuronate(3-) + bilirubin(2-) → 2 UDP + bis(beta-glucosyluronate)bilirubin in the endoplasmic reticulum. UDP-glucuronosyltransferase 1-10 precursor, microsomal (EC 2.4.1.95), no gene assigned.
- H+ + NADPH(-4) + O2 + pregnenolone → H2O + NADP(-3) + 17alpha-hydroxypregnenolone in the endoplasmic reticulum. Cytochrome P450 17A1 (EC 1.14.99.9), encoded by 100758683.
- H+ + NADPH(-4) + progesterone → NADP(-3) + (20S)-20-hydroxypregn-4-en-3-one in the cytosol. aldo-keto reductase family 1, member C1 (chlordecone reductase; 3-alpha hydroxysteroid dehydrogenase, type I; dihydrodiol dehydrogenase 4) (EC 1.1.1.149), encoded by 100770100.
- H+ + NADPH(-4) + Estrone cytosol ⇌ NADP(-3) + Estradiol c in the cytosol. testicular 17-beta-hydroxysteroid dehydrogenase (EC 1.1.1.51, 1.1.1.62), encoded by (100750866) or (100766230).
- 3'-Phosphoadenosine 5'-phosphosulfate; (2R,3S,4R,5R)-5-(6-amino-9H-purin-9-yl)-4-hydroxy-2-({[(sulfonatooxy)phosphinato]oxy}methyl)oxolan-3-yl phosphate + cholesterol → H+ + adenosine 3',5'-bismonophosphate(4-) + cholesterol sulfate in the cytosol. steroid sulfotransferase (EC 2.8.2.2), encoded by 100774216.
- H2O + cholesterol sulfate → H+ + sulfate + cholesterol in the cytosol. Steryl-sulfatase (EC 3.1.6.2), no gene assigned.
- 3'-Phosphoadenosine 5'-phosphosulfate; (2R,3S,4R,5R)-5-(6-amino-9H-purin-9-yl)-4-hydroxy-2-({[(sulfonatooxy)phosphinato]oxy}methyl)oxolan-3-yl phosphate + 3beta-hydroxyandrost-5-en-17-one → H+ + adenosine 3',5'-bismonophosphate(4-) + 3beta-hydroxyandrost-5-en-17-one 3-sulfate(1-) in the cytosol. Dehydroepiandrosterone sulfotransferase (EC 2.8.2.15, 2.8.2.2), no gene assigned.
- H2O + 3beta-hydroxyandrost-5-en-17-one 3-sulfate(1-) → H+ + sulfate + 3beta-hydroxyandrost-5-en-17-one in the cytosol. Steryl-sulfatase (EC 3.1.6.2), no gene assigned.
- 3'-Phosphoadenosine 5'-phosphosulfate; (2R,3S,4R,5R)-5-(6-amino-9H-purin-9-yl)-4-hydroxy-2-({[(sulfonatooxy)phosphinato]oxy}methyl)oxolan-3-yl phosphate + Estrone cytosol → H+ + adenosine 3',5'-bismonophosphate(4-) + estrone 3-sulfate(1-) in the cytosol. Estrogen sulfotransferase (EC 2.8.2.4), encoded by 100769643.
- H2O + estrone 3-sulfate(1-) → H+ + sulfate + Estrone cytosol in the cytosol. Steryl-sulfatase (EC 3.1.6.2), no gene assigned.
- NAD(1-) + pregnenolone → H+ + NADH(2-) + progesterone in the cytosol. 3 beta-hydroxysteroid dehydrogenase/delta 5-->4-isomerase type I (EC 5.3.3.1), encoded by (103163008) or (100770922).
- 3'-Phosphoadenosine 5'-phosphosulfate; (2R,3S,4R,5R)-5-(6-amino-9H-purin-9-yl)-4-hydroxy-2-({[(sulfonatooxy)phosphinato]oxy}methyl)oxolan-3-yl phosphate + pregnenolone → H+ + adenosine 3',5'-bismonophosphate(4-) + pregnenolone sulfate in the cytosol. steroid sulfotransferase (EC 2.8.2.2), no gene assigned.
- H2O + pregnenolone sulfate → H+ + sulfate + pregnenolone in the cytosol. Steryl-sulfatase (EC 3.1.6.2), no gene assigned.